One subsystem of Path2Models BMID000000141641, a genome-scale metabolic model of Acholeplasma laidlawii (strain PG-8A): 1 reaction and 3 genes.
The model assigns no subsystems; reactions are grouped by the KEGG pathway of their KEGG reaction, so a group may be only a fragment of its pathway. Arrows are two-way because the pipeline did not curate directions.

- H(+) + NADH(2-) + acetyl-CoA(4-) ⇌ CoA + acetaldehyde + NAD(+) in the intracellular. acetaldehyde:NAD+ oxidoreductase (CoA-acetylating) (EC 1.2.1.10), encoded by adhE [ACL_0177] or MetaCyc_GI40_1329_MONOMER or MetaCyc_GI40_1333_MONOMER.

Genes: adhE, MetaCyc_GI40_1329_MONOMER, MetaCyc_GI40_1333_MONOMER

Subsystem: Xylene degradation